Tryptophan metabolism in Flavobacterium columnare (strain ATCC 49512 / CIP 103533 / TG 44/87)
Subsystem of Path2Models BMID000000141360, a genome-scale metabolic model of Flavobacterium columnare (strain ATCC 49512 / CIP 103533 / TG 44/87). It holds 17 reactions and 20 genes.
The model assigns no subsystems; reactions are grouped by the KEGG pathway of their KEGG reaction, so a group may be only a fragment of its pathway. Arrows are two-way because the pipeline did not curate directions.

- CoA + acetoacetyl-CoA(4-) <-> 2 acetyl-CoA(4-) in the intracellular. Acetyl-CoA:acetyl-CoA C-acetyltransferase (EC 2.3.1.16, 2.3.1.9), encoded by FCOL_06405.
- 2 H(+) + 2 hydrogen peroxide + 2 superoxide + Cinnavalininate <-> 2 3-hydroxyanthranilate + 4 dioxygen in the intracellular. R02670 (EC 1.11.1.21, 1.11.1.6), encoded by FCOL_02720 or FCOL_02725 or FCOL_05765.
- H(+) + cis,cis-2-amino-3-(3-oxoprop-1-enyl)but-2-enedioate <-> 3-hydroxyanthranilate + dioxygen in the intracellular. 3-Hydroxyanthranilate:oxygen 3,4-oxidoreductase (decyclizing) (EC 1.13.11.6), encoded by FCOL_13115 or MetaCyc_GHZN_2650_MONOMER.
- H2O + 3-hydroxy-L-kynurenine zwitterion <-> H(+) + L-alanine zwitterion + 3-hydroxyanthranilate in the intracellular. 3-Hydroxy-L-kynurenine hydrolase (EC 3.7.1.3), encoded by FCOL_03430 or MetaCyc_GHZN_698_MONOMER.
- H(+) + N-formylanthranilate + L-alanine zwitterion <-> N-formyl-L-kynurenine zwitterion + H2O in the intracellular. Formylkynurenine hydrolase (EC 3.7.1.3), encoded by FCOL_03430.
- dioxygen + L-tryptophan zwitterion <-> N-formyl-L-kynurenine zwitterion in the intracellular. L-tryptophan:oxygen 2,3-oxidoreductase (decyclizing) (EC 1.13.11.11, 1.13.11.52), encoded by FCOL_09975.
- H2O + L-kynurenine zwitterion <-> H(+) + anthranilate + L-alanine zwitterion in the intracellular. L-Kynurenine hydrolase (EC 3.7.1.3), encoded by FCOL_03430 or MetaCyc_GHZN_698_MONOMER.
- H2O + NADP(+) + 3-hydroxy-L-kynurenine zwitterion <-> H(+) + L-kynurenine zwitterion + dioxygen + NADPH in the intracellular. L-Kynurenine,NADPH:oxygen oxidoreductase (3-hydroxylating) (EC 1.14.13.9), encoded by FCOL_03450 or MetaCyc_GHZN_702_MONOMER.
- H2O + crotonoyl-CoA(4-) <-> (S)-3-hydroxybutanoyl-CoA(4-) in the intracellular. (S)-3-Hydroxybutanoyl-CoA hydro-lyase (EC 4.2.1.-, 4.2.1.116, 4.2.1.17, 4.2.1.55), encoded by FCOL_09450 or MetaCyc_GHZN_1921_MONOMER or MetaCyc_GHZN_2722_MONOMER.
- H(+) + NADH(2-) + acetoacetyl-CoA(4-) <-> (S)-3-hydroxybutanoyl-CoA(4-) + NAD(+) in the intracellular. (S)-3-Hydroxybutanoyl-CoA:NAD+ oxidoreductase (EC 1.1.1.157, 1.1.1.211, 1.1.1.35), encoded by FCOL_05850 or FCOL_07665.
- CoA + 2-oxoadipate(2-) + NAD(+) <-> NADH(2-) + CO(2) + glutaryl-CoA(5-) in the intracellular. 2-oxoadipate dehydrogenase complex (EC 1.2.1.52, 1.2.4.2, 1.8.1.4, 2.3.1.61), encoded by FCOL_09585.
- CO(2) + crotonoyl-CoA(4-) + a reduced electron-transfer flavoprotein <-> Electron-transferring flavoprotein + glutaryl-CoA(5-) in the intracellular. Glutaryl-CoA:(acceptor) 2,3-oxidoreductase (decarboxylating) (EC 1.3.8.6, 1.3.99.7), encoded by FCOL_10065.
- 2 H(+) + cis,cis-2-amino-3-(3-oxoprop-1-enyl)but-2-enedioate <-> CO(2) + 2-aminomuconic 6-semialdehyde in the intracellular. 2-Amino-3-carboxymuconate semialdehyde carboxy-lyase (EC 4.1.1.45), no gene assigned.
- H2O + 2-aminomuconic 6-semialdehyde + NAD(+) <-> 2 H(+) + NADH(2-) + 2-Aminomuconate in the intracellular. 2-Aminomuconate semialdehyde:NAD+ 6-oxidoreductase (EC 1.2.1.32), encoded by MetaCyc_GHZN_2651_MONOMER.
- H(+) + H2O + 2-Aminomuconate <-> H(+) + NH4(+) + (3E)-2-oxohex-3-enedioate in the intracellular. 2-aminomuconate aminohydrolase (EC 3.5.99.5), no gene assigned.
- H(+) + indole-3-acetonitrile + 2 H2O <-> H(+) + NH4(+) + indole-3-acetate in the intracellular. 3-Indoleacetonitrile aminohydrolase (EC 3.5.5.1), encoded by MetaCyc_GHZN_1867_MONOMER.
- H2O + quinolinate(2-) <-> cis,cis-2-amino-3-(3-oxoprop-1-enyl)but-2-enedioate in the intracellular. R04293, no gene assigned.